# Cardiolipin Biosynthesis CL(13:0/14:0/18:0/20:0) (SMP0225588)

Organism: Homo sapiens
Category: Metabolite Pathway / Metabolic

## Description
Cardiolipin (CL) is an important component of the inner mitochondrial membrane where it constitutes about 20% of the total lipid composition. It is essential for the optimal function of numerous enzymes that are involved in mitochondrial energy metabolism (Wikipedia). Cardiolipin biosynthesis occurs mainly in the mitochondria, but there also exists an alternative synthesis route for CDP-diacylglycerol that takes place in the endoplasmic reticulum. This second route may supplement this pathway. All membrane-localized enzymes are coloured dark green in the image. First, dihydroxyacetone phosphate (or glycerone phosphate) from glycolysis is used by the cytosolic enzyme glycerol-3-phosphate dehydrogenase [NAD(+)] to synthesize sn-glycerol 3-phosphate. Second, the mitochondrial outer membrane enzyme glycerol-3-phosphate acyltransferase esterifies an acyl-group to the sn-1 position of sn-glycerol 3-phosphate to form 1-acyl-sn-glycerol 3-phosphate (lysophosphatidic acid or LPA). Third, the enzyme 1-acyl-sn-glycerol-3-phosphate acyltransferase converts LPA into phosphatidic acid (PA or 1,2-diacyl-sn-glycerol 3-phosphate) by esterifying an acyl-group to the sn-2 position of the glycerol backbone. PA is then transferred to the inner mitochondrial membrane to continue cardiolipin synthesis. Fourth, magnesium-dependent phosphatidate cytidylyltransferase catalyzes the conversion of PA into CDP-diacylglycerol. Fifth, CDP-diacylglycerol--glycerol-3-phosphate 3-phosphatidyltransferase synthesizes phosphatidylglycerophosphate (PGP). Sixth, phosphatidylglycerophosphatase and protein-tyrosine phosphatase dephosphorylates PGP to form phosphatidylglycerol (PG). Last, cardiolipin synthase catalyzes the synthesis of cardiolipin by transferring a phosphatidyl group from a second CDP-diacylglycerol to PG. It requires a divalent metal cation cofactor.

## Reactions among these elements
1. Dihydroxyacetone phosphate + NADH => Glycerol 3-phosphate + NAD; catalysed by Glycerol-3-phosphate dehydrogenase [NAD(+)], cytoplasmic (GPD1)

## Proteins
Glycerol-3-phosphate dehydrogenase [NAD(+)], cytoplasmic (GPD1, P21695); 1-Acyl-sn-glycerol-3-phosphate acyltransferase epsilon (AGPAT5, Q9NUQ2); Phosphatidate cytidylyltransferase 2 (CDS2, O95674); CDP-diacylglycerol--glycerol-3-phosphate 3-phosphatidyltransferase, mitochondrial (PGS1, Q32NB8); Phosphatidylglycerophosphatase and protein-tyrosine phosphatase 1 (PTPMT1, Q8WUK0); Cardiolipin synthase (CRLS1, Q9UJA2); Glycerol-3-phosphate acyltransferase

## Genes in the diagram
GPAM

## Metabolites
CDP-DG(18:0/20:0); Coenzyme A; Cytidine monophosphate; Cytidine triphosphate; Dihydroxyacetone phosphate; Glycerol 3-phosphate; Hydrogen Ion; NAD; NADH; PG(16:0/16:0); Phosphate; Pyrophosphate; Tetradecanoyl-CoA ; Tridecanoyl-CoA; Water

## References
PMID 16678169, PMID 21173190, PMID 22409430, PMID 18238778, PMID 16460752, PMID 24549054, PMID 7772607, PMID 14702039, PMID 17974005